Pathway: Biosynthesis of amino acids - Acinetobacter lanii
KEGG pathway alj01230
Organism: Acinetobacter lanii (Prokaryotes > Bacteria > other Gammaproteobacteria > Acinetobacter)
Derived from the reference map by orthology, which does not show that the pathway is active here.
Class: Pathway map

Valine/isoleucine biosynthesis, pyruvate => valine / 2-oxobutanoate => isoleucine (module M00019, complete in this genome):
1. Pyruvate => (S)-2-Acetolactate. (S)-2-Acetolactate + CO2 <=> 2 Pyruvate (R00226, EC 2.2.1.6). Catalysed by acetolactate synthase I/II/III large subunit: G8D99_02450; acetolactate synthase I/III small subunit: ilvN (G8D99_02455).
2. (S)-2-Acetolactate <=> 3-Hydroxy-3-methyl-2-oxobutanoic acid (R05071, EC 1.1.1.86). Catalysed by ketol-acid reductoisomerase: ilvC (G8D99_02460).
3. 3-Hydroxy-3-methyl-2-oxobutanoic acid => (R)-2,3-Dihydroxy-3-methylbutanoate. (R)-2,3-Dihydroxy-3-methylbutanoate + NADP+ <=> 3-Hydroxy-3-methyl-2-oxobutanoic acid + NADPH + H+ (R04440, EC 1.1.1.86). Catalysed by ketol-acid reductoisomerase: ilvC.
* Alternative to steps 2-3: (S)-2-Acetolactate => (R)-2,3-Dihydroxy-3-methylbutanoate. (R)-2,3-Dihydroxy-3-methylbutanoate + NADP+ <=> (S)-2-Acetolactate + NADPH + H+ (R04439, EC 1.1.1.86). Catalysed by ketol-acid reductoisomerase: ilvC.
4. (R)-2,3-Dihydroxy-3-methylbutanoate => 3-Methyl-2-oxobutanoic acid. (R)-2,3-Dihydroxy-3-methylbutanoate <=> 3-Methyl-2-oxobutanoic acid + H2O (R04441, EC 4.2.1.9). Catalysed by dihydroxy-acid dehydratase: ilvD (G8D99_15280).
5. 3-Methyl-2-oxobutanoic acid <=> L-Valine. L-Valine + 2-Oxoglutarate <=> 3-Methyl-2-oxobutanoic acid + L-Glutamate (R01214, EC 2.6.1.42). Catalysed by branched-chain amino acid aminotransferase: G8D99_02595.
6. New starting compound: 2-Oxobutanoate => (S)-2-Aceto-2-hydroxybutanoate. Pyruvate + 2-Oxobutanoate <=> (S)-2-Aceto-2-hydroxybutanoate + CO2 (R08648, EC 2.2.1.6). Catalysed by acetolactate synthase I/II/III large subunit: G8D99_02450; acetolactate synthase I/III small subunit: ilvN.
7. (S)-2-Aceto-2-hydroxybutanoate <=> (R)-3-Hydroxy-3-methyl-2-oxopentanoate (R05069, EC 1.1.1.86). Catalysed by ketol-acid reductoisomerase: ilvC.
8. (R)-3-Hydroxy-3-methyl-2-oxopentanoate => (R)-2,3-Dihydroxy-3-methylpentanoate. (R)-2,3-Dihydroxy-3-methylpentanoate + NADP+ <=> (R)-3-Hydroxy-3-methyl-2-oxopentanoate + NADPH + H+ (R05068, EC 1.1.1.86). Catalysed by ketol-acid reductoisomerase: ilvC.
9. (R)-2,3-Dihydroxy-3-methylpentanoate => (S)-3-Methyl-2-oxopentanoic acid. (R)-2,3-Dihydroxy-3-methylpentanoate <=> (S)-3-Methyl-2-oxopentanoic acid + H2O (R05070, EC 4.2.1.9). Catalysed by dihydroxy-acid dehydratase: ilvD.
10. (S)-3-Methyl-2-oxopentanoic acid <=> L-Isoleucine. L-Isoleucine + 2-Oxoglutarate <=> (S)-3-Methyl-2-oxopentanoic acid + L-Glutamate (R02199, EC 2.6.1.42). Catalysed by branched-chain amino acid aminotransferase: G8D99_02595.

Lysine biosynthesis, succinyl-DAP pathway, aspartate => lysine (module M00016, complete in this genome):
1. L-Aspartate => 4-Phospho-L-aspartate. ATP + L-Aspartate <=> ADP + 4-Phospho-L-aspartate (R00480, EC 2.7.2.4). Catalysed by aspartate kinase: G8D99_05200.
2. 4-Phospho-L-aspartate => L-Aspartate 4-semialdehyde. L-Aspartate 4-semialdehyde + Orthophosphate + NADP+ <=> 4-Phospho-L-aspartate + NADPH + H+ (R02291, EC 1.2.1.11). Catalysed by aspartate-semialdehyde dehydrogenase: asd (G8D99_13230).
3. L-Aspartate 4-semialdehyde => (2S,4S)-4-Hydroxy-2,3,4,5-tetrahydrodipicolinate. L-Aspartate 4-semialdehyde + Pyruvate <=> (2S,4S)-4-Hydroxy-2,3,4,5-tetrahydrodipicolinate + H2O (R10147, EC 4.3.3.7). Catalysed by 4-hydroxy-tetrahydrodipicolinate synthase: G8D99_00390.
4. (2S,4S)-4-Hydroxy-2,3,4,5-tetrahydrodipicolinate => 2,3,4,5-Tetrahydrodipicolinate. 2,3,4,5-Tetrahydrodipicolinate + NAD+ + H2O <=> (2S,4S)-4-Hydroxy-2,3,4,5-tetrahydrodipicolinate + NADH + H+ (R04198, EC 1.17.1.8). Catalysed by 4-hydroxy-tetrahydrodipicolinate reductase: dapB (G8D99_00305). Alternatively: 2,3,4,5-Tetrahydrodipicolinate + NADP+ + H2O <=> (2S,4S)-4-Hydroxy-2,3,4,5-tetrahydrodipicolinate + NADPH + H+ (R04199, EC 1.17.1.8). Catalysed by 4-hydroxy-tetrahydrodipicolinate reductase: dapB.
5. 2,3,4,5-Tetrahydrodipicolinate => N-Succinyl-2-L-amino-6-oxoheptanedioate. Succinyl-CoA + 2,3,4,5-Tetrahydrodipicolinate + H2O <=> CoA + N-Succinyl-2-L-amino-6-oxoheptanedioate (R04365, EC 2.3.1.117). Catalysed by 2,3,4,5-tetrahydropyridine-2,6-dicarboxylate N-succinyltransferase: dapD (G8D99_10110).
6. N-Succinyl-2-L-amino-6-oxoheptanedioate => N-Succinyl-LL-2,6-diaminoheptanedioate. N-Succinyl-LL-2,6-diaminoheptanedioate + 2-Oxoglutarate <=> N-Succinyl-2-L-amino-6-oxoheptanedioate + L-Glutamate (R04475, EC 2.6.1.17). Catalysed by acetylornithine/N-succinyldiaminopimelate aminotransferase: G8D99_05050; N-succinyldiaminopimelate aminotransferase: dapC (G8D99_06110).
7. N-Succinyl-LL-2,6-diaminoheptanedioate => LL-2,6-Diaminoheptanedioate. N-Succinyl-LL-2,6-diaminoheptanedioate + H2O <=> Succinate + LL-2,6-Diaminoheptanedioate (R02734, EC 3.5.1.18). Catalysed by succinyl-diaminopimelate desuccinylase: dapE (G8D99_03620).
8. LL-2,6-Diaminoheptanedioate <=> meso-2,6-Diaminoheptanedioate (R02735, EC 5.1.1.7). Catalysed by diaminopimelate epimerase: dapF (G8D99_04500).
9. meso-2,6-Diaminoheptanedioate => L-Lysine. meso-2,6-Diaminoheptanedioate <=> L-Lysine + CO2 (R00451, EC 4.1.1.20). Catalysed by diaminopimelate decarboxylase: lysA (G8D99_04495).

Histidine biosynthesis, PRPP => histidine (module M00026, complete in this genome):
1. 5-Phospho-alpha-D-ribose 1-diphosphate => 1-(5-Phospho-D-ribosyl)-ATP. 1-(5-Phospho-D-ribosyl)-ATP + Diphosphate <=> ATP + 5-Phospho-alpha-D-ribose 1-diphosphate (R01071, EC 2.4.2.17). Catalysed by ATP phosphoribosyltransferase: G8D99_12120; ATP phosphoribosyltransferase regulatory subunit: G8D99_05235.
2. 1-(5-Phospho-D-ribosyl)-ATP => Phosphoribosyl-AMP. 1-(5-Phospho-D-ribosyl)-ATP + H2O <=> Phosphoribosyl-AMP + Diphosphate (R04035, EC 3.6.1.31). Catalysed by phosphoribosyl-AMP cyclohydrolase / phosphoribosyl-ATP pyrophosphohydrolase: G8D99_01420.
3. Phosphoribosyl-AMP => 5-(5-Phospho-D-ribosylaminoformimino)-1-(5-phosphoribosyl)-imidazole-4-carboxamide. Phosphoribosyl-AMP + H2O <=> 5-(5-Phospho-D-ribosylaminoformimino)-1-(5-phosphoribosyl)-imidazole-4-carboxamide (R04037, EC 3.5.4.19). Catalysed by phosphoribosyl-AMP cyclohydrolase / phosphoribosyl-ATP pyrophosphohydrolase: G8D99_01420.
4. 5-(5-Phospho-D-ribosylaminoformimino)-1-(5-phosphoribosyl)-imidazole-4-carboxamide <=> N-(5'-Phospho-D-1'-ribulosylformimino)-5-amino-1-(5''-phospho-D-ribosyl)-4-imidazolecarboxamide (R04640, EC 5.3.1.16). Catalysed by phosphoribosylformimino-5-aminoimidazole carboxamide ribotide isomerase: hisA (G8D99_01125).
5. N-(5'-Phospho-D-1'-ribulosylformimino)-5-amino-1-(5''-phospho-D-ribosyl)-4-imidazolecarboxamide => D-erythro-1-(Imidazol-4-yl)glycerol 3-phosphate. N-(5'-Phospho-D-1'-ribulosylformimino)-5-amino-1-(5''-phospho-D-ribosyl)-4-imidazolecarboxamide + L-Glutamine <=> D-erythro-1-(Imidazol-4-yl)glycerol 3-phosphate + 1-(5'-Phosphoribosyl)-5-amino-4-imidazolecarboxamide + L-Glutamate (R04558, EC 4.3.2.10). Catalysed by imidazole glycerol-phosphate synthase subunit HisF: hisF (G8D99_01070); imidazole glycerol-phosphate synthase subunit HisH: hisH (G8D99_01145).
6. D-erythro-1-(Imidazol-4-yl)glycerol 3-phosphate => 3-(Imidazol-4-yl)-2-oxopropyl phosphate. D-erythro-1-(Imidazol-4-yl)glycerol 3-phosphate <=> 3-(Imidazol-4-yl)-2-oxopropyl phosphate + H2O (R03457, EC 4.2.1.19). Catalysed by imidazoleglycerol-phosphate dehydratase: hisB (G8D99_01150).
7. 3-(Imidazol-4-yl)-2-oxopropyl phosphate => L-Histidinol phosphate. L-Histidinol phosphate + 2-Oxoglutarate <=> 3-(Imidazol-4-yl)-2-oxopropyl phosphate + L-Glutamate (R03243, EC 2.6.1.9). Catalysed by histidinol-phosphate aminotransferase: G8D99_12110.
8. L-Histidinol phosphate => L-Histidinol. L-Histidinol phosphate + H2O <=> L-Histidinol + Orthophosphate (R03013, EC 3.1.3.15). Catalysed by histidinol-phosphatase: G8D99_13315.
9. L-Histidinol => L-Histidinal. L-Histidinol + NAD+ <=> L-Histidinal + NADH + H+ (R03012, EC 1.1.1.23). Catalysed by histidinol dehydrogenase: hisD (G8D99_12115).
10. L-Histidinal => L-Histidine. L-Histidinal + H2O + NAD+ <=> L-Histidine + NADH + H+ (R01163, EC 1.1.1.23). Catalysed by histidinol dehydrogenase: hisD.

Shikimate pathway, phosphoenolpyruvate + erythrose-4P => chorismate (module M00022, complete in this genome):
1. Phosphoenolpyruvate + D-Erythrose 4-phosphate => 2-Dehydro-3-deoxy-D-arabino-heptonate 7-phosphate. Phosphoenolpyruvate + D-Erythrose 4-phosphate + H2O <=> 2-Dehydro-3-deoxy-D-arabino-heptonate 7-phosphate + Orthophosphate (R01826, EC 2.5.1.54). Catalysed by 3-deoxy-7-phosphoheptulonate synthase: G8D99_07705, G8D99_09120.
2. 2-Dehydro-3-deoxy-D-arabino-heptonate 7-phosphate => 3-Dehydroquinate. 2-Dehydro-3-deoxy-D-arabino-heptonate 7-phosphate <=> 3-Dehydroquinate + Orthophosphate (R03083, EC 4.2.3.4). Catalysed by 3-dehydroquinate synthase: aroB (G8D99_01350).
3. 3-Dehydroquinate => 3-Dehydroshikimate. 3-Dehydroquinate <=> 3-Dehydroshikimate + H2O (R03084, EC 4.2.1.10). Catalysed by 3-dehydroquinate dehydratase II: aroQ (G8D99_07375).
4. 3-Dehydroshikimate => Shikimate. Shikimate + NADP+ <=> 3-Dehydroshikimate + NADPH + H+ (R02413, EC 1.1.1.25). Catalysed by shikimate dehydrogenase: aroE (G8D99_01720).
5. Shikimate => Shikimate 3-phosphate. ATP + Shikimate <=> ADP + Shikimate 3-phosphate (R02412, EC 2.7.1.71). Catalysed by shikimate kinase: aroK (G8D99_01345).
6. Shikimate 3-phosphate => 5-O-(1-Carboxyvinyl)-3-phosphoshikimate. Phosphoenolpyruvate + Shikimate 3-phosphate <=> Orthophosphate + 5-O-(1-Carboxyvinyl)-3-phosphoshikimate (R03460, EC 2.5.1.19). Catalysed by cyclohexadieny/prephenate dehydrogenase / 3-phosphoshikimate 1-carboxyvinyltransferase: G8D99_10450.
7. 5-O-(1-Carboxyvinyl)-3-phosphoshikimate => Chorismate. 5-O-(1-Carboxyvinyl)-3-phosphoshikimate <=> Chorismate + Orthophosphate (R01714, EC 4.2.3.5). Catalysed by chorismate synthase: aroC (G8D99_07300).

Tryptophan biosynthesis, chorismate => tryptophan (module M00023, complete in this genome):
1. Chorismate => Anthranilate. Chorismate + Ammonia <=> Anthranilate + Pyruvate + H2O (R00985, EC 4.1.3.27). Catalysed by anthranilate synthase component I: trpE (G8D99_14225); anthranilate synthase component II: G8D99_04385. Alternatively: Chorismate + L-Glutamine <=> Anthranilate + Pyruvate + L-Glutamate (R00986, EC 4.1.3.27). Catalysed by anthranilate synthase component I: trpE; anthranilate synthase component II: G8D99_04385.
2. Anthranilate => N-(5-Phospho-D-ribosyl)anthranilate. N-(5-Phospho-D-ribosyl)anthranilate + Diphosphate <=> Anthranilate + 5-Phospho-alpha-D-ribose 1-diphosphate (R01073, EC 2.4.2.18). Catalysed by anthranilate phosphoribosyltransferase: trpD (G8D99_04380).
3. N-(5-Phospho-D-ribosyl)anthranilate <=> 1-(2-Carboxyphenylamino)-1-deoxy-D-ribulose 5-phosphate (R03509, EC 5.3.1.24). Catalysed by phosphoribosylanthranilate isomerase: G8D99_02755.
4. 1-(2-Carboxyphenylamino)-1-deoxy-D-ribulose 5-phosphate => Indoleglycerol phosphate. 1-(2-Carboxyphenylamino)-1-deoxy-D-ribulose 5-phosphate <=> Indoleglycerol phosphate + CO2 + H2O (R03508, EC 4.1.1.48). Catalysed by indole-3-glycerol phosphate synthase: trpC (G8D99_04375).
5. Indoleglycerol phosphate => L-Tryptophan. L-Serine + Indoleglycerol phosphate <=> L-Tryptophan + D-Glyceraldehyde 3-phosphate + H2O (R02722, EC 4.2.1.20). Catalysed by tryptophan synthase alpha chain: G8D99_12280; tryptophan synthase beta chain: trpB (G8D99_02760), trpB (G8D99_08880).

Threonine biosynthesis, aspartate => homoserine => threonine (module M00018, complete in this genome):
1. L-Aspartate => 4-Phospho-L-aspartate. Reaction R00480 (G8D99_05200), as in step 1 of module M00016.
2. 4-Phospho-L-aspartate => L-Aspartate 4-semialdehyde. Reaction R02291 (asd), as in step 2 of module M00016.
3. L-Aspartate 4-semialdehyde => L-Homoserine. L-Homoserine + NAD+ <=> L-Aspartate 4-semialdehyde + NADH + H+ (R01773, EC 1.1.1.3). Catalysed by homoserine dehydrogenase: G8D99_14390. Alternatively: L-Homoserine + NADP+ <=> L-Aspartate 4-semialdehyde + NADPH + H+ (R01775, EC 1.1.1.3). Catalysed by homoserine dehydrogenase: G8D99_14390.
4. L-Homoserine => O-Phospho-L-homoserine. ATP + L-Homoserine <=> ADP + O-Phospho-L-homoserine (R01771, EC 2.7.1.39). Catalysed by phosphoserine / homoserine phosphotransferase: thrH (G8D99_03895); homoserine kinase type II: G8D99_01075.
5. O-Phospho-L-homoserine => L-Threonine. O-Phospho-L-homoserine + H2O <=> L-Threonine + Orthophosphate (R01466, EC 4.2.3.1). Catalysed by threonine synthase: G8D99_14395.

Ornithine biosynthesis, glutamate => ornithine (module M00028, complete in this genome):
1. L-Glutamate => N-Acetyl-L-glutamate. Acetyl-CoA + L-Glutamate <=> CoA + N-Acetyl-L-glutamate (R00259, EC 2.3.1.1). Catalysed by glutamate N-acetyltransferase / amino-acid N-acetyltransferase: argJ (G8D99_12235); amino-acid N-acetyltransferase: argA (G8D99_00285).
2. N-Acetyl-L-glutamate => N-Acetyl-L-glutamate 5-phosphate. ATP + N-Acetyl-L-glutamate <=> ADP + N-Acetyl-L-glutamate 5-phosphate (R02649, EC 2.7.2.8). Catalysed by acetylglutamate kinase: argB (G8D99_11825).
3. N-Acetyl-L-glutamate 5-phosphate => N-Acetyl-L-glutamate 5-semialdehyde. N-Acetyl-L-glutamate 5-semialdehyde + Orthophosphate + NADP+ <=> N-Acetyl-L-glutamate 5-phosphate + NADPH + H+ (R03443, EC 1.2.1.38). Catalysed by N-acetyl-gamma-glutamyl-phosphate reductase: G8D99_06985.
4. N-Acetyl-L-glutamate 5-semialdehyde => N-Acetylornithine. N-Acetylornithine + 2-Oxoglutarate <=> N-Acetyl-L-glutamate 5-semialdehyde + L-Glutamate (R02283, EC 2.6.1.11). Catalysed by acetylornithine/N-succinyldiaminopimelate aminotransferase: G8D99_05050.
5. N-Acetylornithine => L-Ornithine. N-Acetylornithine + L-Glutamate <=> L-Ornithine + N-Acetyl-L-glutamate (R02282, EC 2.3.1.35). Catalysed by glutamate N-acetyltransferase / amino-acid N-acetyltransferase: argJ.

Pentose phosphate pathway, non-oxidative phase, fructose-6P => ribose-5P (module M00007, complete in this genome):
1. D-Fructose 6-phosphate + D-Glyceraldehyde 3-phosphate <=> D-Erythrose 4-phosphate + D-Xylulose 5-phosphate (R01067, EC 2.2.1.1). Catalysed by transketolase: tkt (G8D99_06640).
2. D-Erythrose 4-phosphate + D-Fructose 6-phosphate <=> Sedoheptulose 7-phosphate + D-Glyceraldehyde 3-phosphate. Sedoheptulose 7-phosphate + D-Glyceraldehyde 3-phosphate <=> D-Erythrose 4-phosphate + D-Fructose 6-phosphate (R08575, EC 2.2.1.2). Catalysed by transaldolase: tal (G8D99_09315).
3. Sedoheptulose 7-phosphate + D-Glyceraldehyde 3-phosphate <=> D-Ribose 5-phosphate + D-Xylulose 5-phosphate (R01641, EC 2.2.1.1). Catalysed by transketolase: tkt.
4. D-Xylulose 5-phosphate <=> D-Ribulose 5-phosphate. D-Ribulose 5-phosphate <=> D-Xylulose 5-phosphate (R01529, EC 5.1.3.1). Catalysed by ribulose-phosphate 3-epimerase: rpe (G8D99_12015).
5. D-Ribulose 5-phosphate <=> D-Ribose 5-phosphate. D-Ribose 5-phosphate <=> D-Ribulose 5-phosphate (R01056, EC 5.3.1.6). Catalysed by ribose 5-phosphate isomerase A: rpiA (G8D99_06960).

Serine biosynthesis, glycerate-3P => serine (module M00020, complete in this genome):
1. 3-Phospho-D-glycerate <=> 3-Phosphonooxypyruvate. 3-Phospho-D-glycerate + NAD+ <=> 3-Phosphonooxypyruvate + NADH + H+ (R01513, EC 1.1.1.95). Catalysed by D-3-phosphoglycerate dehydrogenase / 2-oxoglutarate reductase: serA (G8D99_13610).
2. 3-Phosphonooxypyruvate <=> O-Phospho-L-serine. O-Phospho-L-serine + 2-Oxoglutarate <=> 3-Phosphonooxypyruvate + L-Glutamate (R04173, EC 2.6.1.52). Catalysed by phosphoserine aminotransferase: serC (G8D99_04580).
3. O-Phospho-L-serine => L-Serine. O-Phospho-L-serine + H2O <=> L-Serine + Orthophosphate (R00582, EC 3.1.3.3). Catalysed by phosphoserine phosphatase: serB (G8D99_00450); phosphoserine / homoserine phosphotransferase: thrH.

Phenylalanine biosynthesis, chorismate => phenylpyruvate => phenylalanine (module M00024, complete in this genome):
1. Chorismate <=> Prephenate (R01715, EC 5.4.99.5). Catalysed by chorismate mutase / prephenate dehydratase: pheA (G8D99_10455).
2. Prephenate => Phenylpyruvate. Prephenate <=> Phenylpyruvate + H2O + CO2 (R01373, EC 4.2.1.51). Catalysed by chorismate mutase / prephenate dehydratase: pheA.
3. Phenylpyruvate => L-Phenylalanine. L-Phenylalanine + 2-Oxoglutarate <=> Phenylpyruvate + L-Glutamate (R00694, EC 2.6.1.1, 2.6.1.57, 2.6.1.9). Catalysed by aspartate aminotransferase: G8D99_09965; histidinol-phosphate aminotransferase: G8D99_12110; aromatic-amino-acid transaminase: G8D99_07690.

Tyrosine biosynthesis, chorismate => arogenate => tyrosine (module M00040, complete in this genome):
1. Chorismate => Prephenate. Reaction R01715 (pheA), as in step 1 of module M00024.
2. Prephenate => L-Arogenate. Oxaloacetate + L-Arogenate <=> L-Aspartate + Prephenate (R01731, EC 2.6.1.57). Catalysed by aromatic-amino-acid transaminase: G8D99_07690.
3. L-Arogenate => L-Tyrosine. L-Arogenate + NAD+ <=> L-Tyrosine + CO2 + NADH + H+ (R00732, EC 1.3.1.43). Catalysed by cyclohexadieny/prephenate dehydrogenase / 3-phosphoshikimate 1-carboxyvinyltransferase: G8D99_10450.

Citrate cycle, first carbon oxidation, oxaloacetate => 2-oxoglutarate (module M00010, complete in this genome):
1. Oxaloacetate + Acetyl-CoA => Citrate. Citrate + CoA <=> Acetyl-CoA + H2O + Oxaloacetate (R00351, EC 2.3.3.1, 2.3.3.5). Catalysed by citrate synthase: gltA (G8D99_11060); 2-methylcitrate synthase: prpC (G8D99_07030).
2. Citrate => Isocitrate. Citrate <=> cis-Aconitate + H2O (R01325, EC 4.2.1.3). Catalysed by aconitate hydratase 2 / 2-methylisocitrate dehydratase: G8D99_05860. Then: Isocitrate <=> cis-Aconitate + H2O (R01900, EC 4.2.1.3). Catalysed by aconitate hydratase 2 / 2-methylisocitrate dehydratase: G8D99_05860. Alternatively: Citrate <=> Isocitrate (R01324, EC 4.2.1.3). Catalysed by aconitate hydratase 2 / 2-methylisocitrate dehydratase: G8D99_05860.
3. Isocitrate => 2-Oxoglutarate. Isocitrate + NADP+ <=> Oxalosuccinate + NADPH + H+ (R01899, EC 1.1.1.42). Catalysed by isocitrate dehydrogenase: G8D99_05140, icd (G8D99_10365). Then: Oxalosuccinate <=> 2-Oxoglutarate + CO2 (R00268, EC 1.1.1.42). Catalysed by isocitrate dehydrogenase: G8D99_05140, icd. Alternatively: Isocitrate + NADP+ <=> 2-Oxoglutarate + CO2 + NADPH + H+ (R00267, EC 1.1.1.42). Catalysed by isocitrate dehydrogenase: G8D99_05140, icd.

Proline biosynthesis, glutamate => proline (module M00015, complete in this genome):
1. L-Glutamate => L-Glutamyl 5-phosphate. ATP + L-Glutamate <=> ADP + L-Glutamyl 5-phosphate (R00239, EC 2.7.2.11). Catalysed by glutamate 5-kinase: G8D99_09865.
2. L-Glutamyl 5-phosphate => L-Glutamate 5-semialdehyde. L-Glutamate 5-semialdehyde + Orthophosphate + NADP+ <=> L-Glutamyl 5-phosphate + NADPH + H+ (R03313, EC 1.2.1.41). Catalysed by glutamate-5-semialdehyde dehydrogenase: G8D99_12900.
3. L-Glutamate 5-semialdehyde => (S)-1-Pyrroline-5-carboxylate. L-Glutamate 5-semialdehyde <=> (S)-1-Pyrroline-5-carboxylate + H2O (R03314). Non-enzymatic.
4. (S)-1-Pyrroline-5-carboxylate => L-Proline. L-Proline + NADP+ <=> (S)-1-Pyrroline-5-carboxylate + NADPH + H+ (R01251, EC 1.5.1.2). Catalysed by pyrroline-5-carboxylate reductase: G8D99_12585.

Arginine biosynthesis, ornithine => arginine (module M00844, complete in this genome):
1. Carbamoyl phosphate + L-Ornithine => L-Citrulline. Carbamoyl phosphate + L-Ornithine <=> Orthophosphate + L-Citrulline (R01398, EC 2.1.3.3). Catalysed by ornithine carbamoyltransferase: argF (G8D99_07015).
2. L-Citrulline + L-Aspartate => N-(L-Arginino)succinate. ATP + L-Citrulline + L-Aspartate <=> AMP + Diphosphate + N-(L-Arginino)succinate (R01954, EC 6.3.4.5). Catalysed by argininosuccinate synthase: argG (G8D99_04620).
3. N-(L-Arginino)succinate => L-Arginine + Fumarate. N-(L-Arginino)succinate <=> Fumarate + L-Arginine (R01086, EC 4.3.2.1). Catalysed by argininosuccinate lyase: argH (G8D99_14295).

Cysteine biosynthesis, serine => cysteine (module M00021, complete in this genome):
1. L-Serine => O-Acetyl-L-serine. L-Serine + Acetyl-CoA <=> O-Acetyl-L-serine + CoA (R00586, EC 2.3.1.30). Catalysed by serine O-acetyltransferase: G8D99_04855, G8D99_05285, cysE (G8D99_09450).
2. O-Acetyl-L-serine + Hydrogen sulfide => L-Cysteine. O-Acetyl-L-serine + Hydrogen sulfide <=> L-Cysteine + Acetate (R00897, EC 2.5.1.47). Catalysed by cysteine synthase: cysK (G8D99_08675).

Methionine biosynthesis, aspartate => homoserine => methionine (module M00017, partly present):
1. L-Aspartate => 4-Phospho-L-aspartate. Reaction R00480 (G8D99_05200), as in step 1 of module M00016.
2. 4-Phospho-L-aspartate => L-Aspartate 4-semialdehyde. Reaction R02291 (asd), as in step 2 of module M00016.
3. L-Aspartate 4-semialdehyde => L-Homoserine. Reaction R01773 (G8D99_14390), as in step 3 of module M00018. Alternatively: Reaction R01775 (G8D99_14390), as in step 3 of module M00018.
4. L-Homoserine => O-Succinyl-L-homoserine. Succinyl-CoA + L-Homoserine <=> CoA + O-Succinyl-L-homoserine (R01777, EC 2.3.1.46). Catalysed by homoserine O-acetyltransferase/O-succinyltransferase: G8D99_12965.
5. O-Succinyl-L-homoserine => L-Cystathionine. Reaction R03260. No gene is listed for this step.
6. From the product of step 3: L-Homoserine => O-Phospho-L-homoserine. Reaction R01771 (thrH, G8D99_01075), as in step 4 of module M00018.
7. O-Phospho-L-homoserine => L-Cystathionine. Reaction R13363. No gene is listed for this step.
8. L-Cystathionine => L-Homocysteine. L-Cystathionine + H2O <=> L-Homocysteine + Ammonia + Pyruvate (R01286, EC 4.4.1.13). Catalysed by cysteine-S-conjugate beta-lyase: G8D99_01850.
9. L-Homocysteine => L-Methionine. 5-Methyltetrahydrofolate + L-Homocysteine <=> Tetrahydrofolate + L-Methionine (R00946, EC 2.1.1.13). Catalysed by 5-methyltetrahydrofolate--homocysteine methyltransferase: metH (G8D99_11605). Alternatively: 5-Methyltetrahydropteroyltri-L-glutamate + L-Homocysteine <=> Tetrahydropteroyltri-L-glutamate + L-Methionine (R04405, EC 2.1.1.14). Catalysed by 5-methyltetrahydropteroyltriglutamate--homocysteine methyltransferase: G8D99_10875.

Glycolysis, core module involving three-carbon compounds (module M00002, partly present):
1. Glycerone phosphate <=> D-Glyceraldehyde 3-phosphate. D-Glyceraldehyde 3-phosphate <=> Glycerone phosphate (R01015, EC 5.3.1.1). Catalysed by triosephosphate isomerase (TIM): G8D99_13925.
2. D-Glyceraldehyde 3-phosphate <=> 3-Phospho-D-glyceroyl phosphate. D-Glyceraldehyde 3-phosphate + Orthophosphate + NAD+ <=> 3-Phospho-D-glyceroyl phosphate + NADH + H+ (R01061, EC 1.2.1.12). Catalysed by glyceraldehyde 3-phosphate dehydrogenase (phosphorylating): G8D99_05210, G8D99_09920.
3. 3-Phospho-D-glyceroyl phosphate <=> 3-Phospho-D-glycerate. ATP + 3-Phospho-D-glycerate <=> ADP + 3-Phospho-D-glyceroyl phosphate (R01512, EC 2.7.2.3). Catalysed by phosphoglycerate kinase: G8D99_09155.
4. 3-Phospho-D-glycerate <=> 2-Phospho-D-glycerate. 2-Phospho-D-glycerate <=> 3-Phospho-D-glycerate (R01518, EC 5.4.2.12). Catalysed by 2,3-bisphosphoglycerate-independent phosphoglycerate mutase: G8D99_14425.
5. 2-Phospho-D-glycerate <=> Phosphoenolpyruvate. 2-Phospho-D-glycerate <=> Phosphoenolpyruvate + H2O (R00658, EC 4.2.1.11). Catalysed by enolase 1/2/3: eno (G8D99_06835).
6. Phosphoenolpyruvate => Pyruvate. Reaction R00200. No gene is listed for this step.

Tyrosine biosynthesis, chorismate => HPP => tyrosine (module M00025, partly present):
1. Chorismate => Prephenate. Reaction R01715 (pheA), as in step 1 of module M00024.
2. Prephenate => 3-(4-Hydroxyphenyl)pyruvate. Prephenate + NAD+ <=> 3-(4-Hydroxyphenyl)pyruvate + CO2 + NADH + H+ (R01728, EC 1.3.1.12). Catalysed by cyclohexadieny/prephenate dehydrogenase / 3-phosphoshikimate 1-carboxyvinyltransferase: G8D99_10450.
3. 3-(4-Hydroxyphenyl)pyruvate => L-Tyrosine. L-Tyrosine + 2-Oxoglutarate <=> 3-(4-Hydroxyphenyl)pyruvate + L-Glutamate (R00734, EC 2.6.1.1, 2.6.1.57, 2.6.1.9). Catalysed by aspartate aminotransferase: G8D99_09965; histidinol-phosphate aminotransferase: G8D99_12110; aromatic-amino-acid transaminase: G8D99_07690.

Isoleucine biosynthesis, pyruvate => 2-oxobutanoate (module M00535, partly present):
1. Pyruvate => (R)-2-Methylmalate. Reaction R07399. No gene is listed for this step.
2. (R)-2-Methylmalate => 2-Methylmaleate. (R)-2-Methylmalate <=> 2-Methylmaleate + H2O (R03896, EC 4.2.1.35). Catalysed by 3-isopropylmalate/(R)-2-methylmalate dehydratase large subunit: leuC (G8D99_13285); 3-isopropylmalate/(R)-2-methylmalate dehydratase small subunit: leuD (G8D99_13280).
3. 2-Methylmaleate => D-erythro-3-Methylmalate. 2-Methylmaleate + H2O <=> D-erythro-3-Methylmalate (R03898, EC 4.2.1.35). Catalysed by 3-isopropylmalate/(R)-2-methylmalate dehydratase large subunit: leuC; 3-isopropylmalate/(R)-2-methylmalate dehydratase small subunit: leuD.
4. D-erythro-3-Methylmalate => 2-Oxobutanoate. 2-Oxobutanoate + CO2 + NADH + H+ <=> D-erythro-3-Methylmalate + NAD+ (R00994, EC 1.1.1.85). Catalysed by 3-isopropylmalate dehydrogenase: leuB (G8D99_13270).

Further reactions:
* L-Threonine => 2-Oxobutanoate. L-Threonine <=> 2-Oxobutanoate + Ammonia (R00996, EC 4.3.1.19). Catalysed by threonine dehydratase: ilvA (G8D99_06955).
* L-Methionine => S-Adenosyl-L-methionine. Orthophosphate + Diphosphate + S-Adenosyl-L-methionine <=> ATP + L-Methionine + H2O (R00177, EC 2.5.1.6). Catalysed by S-adenosylmethionine synthetase: G8D99_06630.
* S-Adenosyl-L-homocysteine => S-Ribosyl-L-homocysteine. S-Adenosyl-L-homocysteine + H2O <=> S-Ribosyl-L-homocysteine + Adenine (R00194, EC 3.2.2.9). Catalysed by adenosylhomocysteine nucleosidase: G8D99_00250.
* D-Fructose 1,6-bisphosphate <=> D-Glyceraldehyde 3-phosphate. D-Fructose 1,6-bisphosphate <=> Glycerone phosphate + D-Glyceraldehyde 3-phosphate (R01068, EC 4.1.2.13). Catalysed by fructose-bisphosphate aldolase, class II: G8D99_09145.
* L-Arogenate => L-Phenylalanine. L-Arogenate <=> L-Phenylalanine + H2O + CO2 (R00691, EC 4.2.1.51). Catalysed by chorismate mutase / prephenate dehydratase: pheA.
* D-Ribose 5-phosphate => 5-Phospho-alpha-D-ribose 1-diphosphate. ATP + D-Ribose 5-phosphate <=> AMP + 5-Phospho-alpha-D-ribose 1-diphosphate (R01049, EC 2.7.6.1). Catalysed by ribose-phosphate pyrophosphokinase: G8D99_11220.
* L-Aspartate 4-semialdehyde => L-2,4-Diaminobutanoate. L-Glutamate + L-Aspartate 4-semialdehyde <=> 2-Oxoglutarate + L-2,4-Diaminobutanoate (R06977, EC 2.6.1.76). Catalysed by diaminobutyrate-2-oxoglutarate transaminase: G8D99_10215.
* 3-Methyl-2-oxobutanoic acid => alpha-Isopropylmalate. alpha-Isopropylmalate + CoA <=> Acetyl-CoA + 3-Methyl-2-oxobutanoic acid + H2O (R01213, EC 2.3.3.13). Catalysed by 2-isopropylmalate synthase: leuA (G8D99_12960).
* alpha-Isopropylmalate => (2R,3S)-3-Isopropylmalate. (2R,3S)-3-Isopropylmalate <=> alpha-Isopropylmalate (R10170, EC 4.2.1.33). Catalysed by 3-isopropylmalate/(R)-2-methylmalate dehydratase large subunit: leuC; 3-isopropylmalate/(R)-2-methylmalate dehydratase small subunit: leuD.
* (2R,3S)-3-Isopropylmalate => 4-Methyl-2-oxopentanoate. (2R,3S)-3-Isopropylmalate + NAD+ <=> 4-Methyl-2-oxopentanoate + CO2 + NADH + H+ (R10052, EC 1.1.1.85). Catalysed by 3-isopropylmalate dehydrogenase: leuB.
* L-Aspartate <=> Oxaloacetate. L-Aspartate + 2-Oxoglutarate <=> Oxaloacetate + L-Glutamate (R00355, EC 2.6.1.1). Catalysed by aspartate aminotransferase: G8D99_09965.
* L-Glutamate => L-Glutamine. ATP + L-Glutamate + Ammonia <=> ADP + Orthophosphate + L-Glutamine (R00253, EC 6.3.1.2). Catalysed by glutamine synthetase: glnA (G8D99_04400).
* L-Glutamine => L-Glutamate. 2 L-Glutamate + NADP+ <=> L-Glutamine + 2-Oxoglutarate + NADPH + H+ (R00114, EC 1.4.1.13). Catalysed by glutamate synthase (NADPH) large chain: gltB (G8D99_01360); glutamate synthase (NADPH) small chain: G8D99_01365.
* Glycine <=> L-Serine. 5,10-Methylenetetrahydrofolate + Glycine + H2O <=> Tetrahydrofolate + L-Serine (R00945, EC 2.1.2.1). Catalysed by glycine hydroxymethyltransferase: G8D99_04880.
* L-Serine => Pyruvate. L-Serine <=> Pyruvate + Ammonia (R00220, EC 4.3.1.19). Catalysed by threonine dehydratase: ilvA.
* 2-Oxoglutarate <=> L-Glutamate. L-Alanine + 2-Oxoglutarate <=> Pyruvate + L-Glutamate (R00258, EC 2.6.1.2). Catalysed by alanine-synthesizing transaminase: G8D99_09415.
* (S)-1-Pyrroline-5-carboxylate => L-Proline. L-Proline + NAD+ <=> (S)-1-Pyrroline-5-carboxylate + NADH + H+ (R01248, EC 1.5.1.2). Catalysed by pyrroline-5-carboxylate reductase: G8D99_12585.
* O-Phospho-L-serine => L-Cysteine. O-Phospho-L-serine + Hydrogen sulfide <=> L-Cysteine + Orthophosphate (R07274, EC 2.5.1.47). Catalysed by cysteine synthase: cysK.
* O-Acetyl-L-serine => S-Sulfo-L-cysteine. O-Acetyl-L-serine + Thiosulfate <=> S-Sulfo-L-cysteine + Acetate (R03132, EC 2.5.1.144). Catalysed by S-sulfo-L-cysteine synthase (O-acetyl-L-serine-dependent): cysM (G8D99_12770).
* L-Histidinol => L-Histidine. L-Histidinol + 2 NAD+ + H2O <=> L-Histidine + 2 NADH + 2 H+ (R01158, EC 1.1.1.23). Catalysed by histidinol dehydrogenase: hisD.
* L-Leucine <=> 4-Methyl-2-oxopentanoate. L-Leucine + 2-Oxoglutarate <=> 4-Methyl-2-oxopentanoate + L-Glutamate (R01090, EC 2.6.1.42). Catalysed by branched-chain amino acid aminotransferase: G8D99_02595.

Modules complete in this genome:
* Valine/isoleucine biosynthesis, pyruvate => valine / 2-oxobutanoate => isoleucine (M00019)
* Serine biosynthesis, glycerate-3P => serine (M00020)
* Cysteine biosynthesis, serine => cysteine (M00021)
* Shikimate pathway, phosphoenolpyruvate + erythrose-4P => chorismate (M00022)
* Tryptophan biosynthesis, chorismate => tryptophan (M00023)
* Phenylalanine biosynthesis, chorismate => phenylpyruvate => phenylalanine (M00024)
* Histidine biosynthesis, PRPP => histidine (M00026)
* Ornithine biosynthesis, glutamate => ornithine (M00028)
* Tyrosine biosynthesis, chorismate => arogenate => tyrosine (M00040)
* Citrate cycle, first carbon oxidation, oxaloacetate => 2-oxoglutarate (M00010)
* PRPP biosynthesis, ribose-5P => PRPP (M00005)
* Pentose phosphate pathway, non-oxidative phase, fructose-6P => ribose-5P (M00007)
* Proline biosynthesis, glutamate => proline (M00015)
* Lysine biosynthesis, succinyl-DAP pathway, aspartate => lysine (M00016)
* Threonine biosynthesis, aspartate => homoserine => threonine (M00018)
* Isoleucine biosynthesis, threonine => 2-oxobutanoate => isoleucine (M00570)
* Leucine biosynthesis, 2-oxoisovalerate => 2-oxoisocaproate (M00432)
* Arginine biosynthesis, ornithine => arginine (M00844)
